One subsystem of 2702.335 (emmamglass/Gardnerella_Pangenome), a genome-scale metabolic model of Gardnerella vaginalis: 10 reactions and 8 genes.
The model file names no subsystems; reactions are grouped by the subsystem or pathway that their identifiers have in BiGG, VMH, KEGG or MetaCyc, so a group may be only a fragment of its pathway.
The model names genes by KEGG entries, such as pab:PAB0555. These are probably homologs, not this organism's own genes.

1. CAAX protease, EC 3.4.22.-, 3.4.24.84
   S-Farnesyl protein + H2O ⇌ Peptide + Protein C-terminal S-farnesyl-L-cysteine  (cytosol)
   Genes: pab:PAB0555

2. Atp:(R)-5-Diphosphomevalonate Carboxy-Lyase (Adding Atp; Isopentenyl-Diphosphate-Forming), EC 4.1.1.33
   5-diphosphomevalonate + ATP → Isopentenyldiphosphate + ADP + Phosphate + CO2  (cytosol)
   Genes: gva:HMPREF0424_0313

3. Isopentenylpyrophosphate Isomerase, EC 5.3.3.2
   Isopentenyldiphosphate ⇌ DMAPP  (cytosol)
   Genes: lge:C269_01430 or gva:HMPREF0424_0314

4. (2E,6E)-farnesyl diphosphate synthetase, EC 2.5.1.1
   Isopentenyldiphosphate + DMAPP → PPi + H+ + Geranyldiphosphate  (cytosol)
   Genes: gva:HMPREF0424_0690

5. (2E,6E)-farnesyl diphosphate synthase, EC 2.5.1.10
   Geranyldiphosphate + Isopentenyldiphosphate → Farnesyldiphosphate + PPi + H+  (cytosol)
   Genes: gva:HMPREF0424_0690

6. Trans,Trans-Farnesyl-Diphosphate:Isopentenyl-Diphosphate Farnesyltranstransferase, EC 2.5.1.29
   Isopentenyldiphosphate + Farnesyldiphosphate → Geranylgeranyl diphosphate + PPi + H+  (cytosol)
   Genes: gva:HMPREF0424_0690

7. Di-Trans,Poly-Cis-Decaprenyl-Diphosphate:Isopentenyl-Diphosphate, EC 2.5.1.31
   trans,trans,cis-Geranylgeranyl diphosphate + 7 Isopentenyldiphosphate → 7 PPi + 7 H+ + Bactoprenyl diphosphate  (cytosol)
   Genes: gva:HMPREF0424_0451

8. Hydroxymethylglutaryl-Coa Reductase, EC 1.1.1.88
   Mevalonic acid + 2 NAD + CoA ⇌ 2 NADH + 2 H+ + HMG-CoA  (cytosol)
   Genes: gva:HMPREF0424_0360

9. (E)-4-hydroxy-3-methylbut-2-en-1-yl diphosphate reductase, EC 1.17.1.2
   1-Hydroxy-2-methyl-2-butenyl 4-diphosphate + NADH + H+ → H2O + NAD + DMAPP  (cytosol)
   Genes: mtho:MOTHE_c13140

10. (E)-4-hydroxy-3-methylbut-2-en-1-yl diphosphate reductase, EC 1.17.1.2
   NADPH + H+ + 1-Hydroxy-2-methyl-2-butenyl 4-diphosphate → H2O + NADP + Isopentenyldiphosphate  (cytosol)
   Genes: mtho:MOTHE_c13140

Subsystem: Terpenoid backbone biosynthesis